Degradation of aromatic compounds - Papio anubis (olive baboon)
KEGG pathway panu01220
Organism: Papio anubis (olive baboon) (Eukaryotes > Animals > Mammals > Primates)
Genes are placed on KEGG's reference pathway by orthology. The organism may not use every step.
Class: Pathway map

Reactions
  epsilon-Caprolactone => 6-Hydroxyhexanoic acid. epsilon-Caprolactone + H2O <=> 6-Hydroxyhexanoic acid (R03751, EC 3.1.1.17). Catalysed by gluconolactonase: RGN (101014168).
  6-Hydroxyhexanoic acid => Adipate semialdehyde. 6-Hydroxyhexanoic acid + NADP+ <=> Adipate semialdehyde + NADPH + H+ (R05231, EC 1.1.1.2). Catalysed by alcohol dehydrogenase (NADP+): AKR1A1 (101000426).
  1-Hydroxymethylnaphthalene => 1-Naphthaldehyde. 1-Hydroxymethylnaphthalene + NAD+ <=> 1-Naphthaldehyde + NADH + H+ (R06917, EC 1.1.1.1). Catalysed by S-(hydroxymethyl)glutathione dehydrogenase / alcohol dehydrogenase: ADH5 (101012957).
  (2-Naphthyl)methanol => 2-Naphthaldehyde. (2-Naphthyl)methanol + NAD+ <=> 2-Naphthaldehyde + NADH + H+ (R06927, EC 1.1.1.1). Catalysed by S-(hydroxymethyl)glutathione dehydrogenase / alcohol dehydrogenase: ADH5.
